Carbon fixation in photosynthetic organisms - Methylocystis sp. SB2
KEGG pathway mesz00710
Organism: Methylocystis sp. SB2 (Prokaryotes > Bacteria > Alphaproteobacteria > Methylocystis)
The steps and any description are KEGG's general ones. This genome's genes are matched to them by orthology.
Only part of this genome's gene assignments is listed here.
Class: Metabolism > Energy metabolism

## CAM (Crassulacean acid metabolism), dark (module M00168, complete in this genome)
Step 1: Phosphoenolpyruvate + CO2 => Oxaloacetate. Orthophosphate + Oxaloacetate <=> H2O + Phosphoenolpyruvate + CO2 (R00345, EC 4.1.1.31). Catalysed by phosphoenolpyruvate carboxylase: LNB28_12750.
Step 2: Oxaloacetate => (S)-Malate. (S)-Malate + NAD+ <=> Oxaloacetate + NADH + H+ (R00342, EC 1.1.1.37). Catalysed by malate dehydrogenase: mdh (LNB28_06555).

## Reductive pentose phosphate cycle (Calvin cycle) (module M00165, partly present)
Step 1: CO2 + D-Ribulose 1,5-bisphosphate => 3-Phospho-D-glycerate. Reaction R00024.
Step 2: 3-Phospho-D-glycerate => 3-Phospho-D-glyceroyl phosphate. Reaction R01512.
Step 3: 3-Phospho-D-glyceroyl phosphate => D-Glyceraldehyde 3-phosphate. D-Glyceraldehyde 3-phosphate + Orthophosphate + NAD+ <=> 3-Phospho-D-glyceroyl phosphate + NADH + H+ (R01061, EC 1.2.1.12). Catalysed by glyceraldehyde 3-phosphate dehydrogenase (phosphorylating): gap (LNB28_10600).
Step 4: D-Glyceraldehyde 3-phosphate <=> Glycerone phosphate (R01015, EC 5.3.1.1). Catalysed by triosephosphate isomerase (TIM): tpiA (LNB28_16385).
Step 5: D-Glyceraldehyde 3-phosphate + Glycerone phosphate => D-Fructose 1,6-bisphosphate. D-Fructose 1,6-bisphosphate <=> Glycerone phosphate + D-Glyceraldehyde 3-phosphate (R01068, EC 4.1.2.13). Catalysed by fructose-bisphosphate aldolase, class II: fba (LNB28_07745).
Step 6: D-Fructose 1,6-bisphosphate => D-Fructose 6-phosphate. D-Fructose 1,6-bisphosphate + H2O <=> D-Fructose 6-phosphate + Orthophosphate (R00762, EC 3.1.3.11). Catalysed by fructose-1,6-bisphosphatase II / sedoheptulose-1,7-bisphosphatase: glpX (LNB28_00560).
Step 7: D-Fructose 6-phosphate + D-Glyceraldehyde 3-phosphate <=> D-Erythrose 4-phosphate + D-Xylulose 5-phosphate (R01067, EC 2.2.1.1). Catalysed by transketolase: tkt (LNB28_07750).
Step 8: D-Erythrose 4-phosphate + Glycerone phosphate => Sedoheptulose 1,7-bisphosphate. Sedoheptulose 1,7-bisphosphate <=> Glycerone phosphate + D-Erythrose 4-phosphate (R01829, EC 4.1.2.13). Catalysed by fructose-bisphosphate aldolase, class II: fba.
Step 9: From the product of step 7: D-Erythrose 4-phosphate + D-Fructose 6-phosphate => Sedoheptulose 7-phosphate + D-Glyceraldehyde 3-phosphate. Reaction R08575.
Step 10: From the product of step 8: Sedoheptulose 1,7-bisphosphate => Sedoheptulose 7-phosphate. Sedoheptulose 1,7-bisphosphate + H2O <=> Sedoheptulose 7-phosphate + Orthophosphate (R01845, EC 3.1.3.11, 3.1.3.37). Catalysed by fructose-1,6-bisphosphatase II / sedoheptulose-1,7-bisphosphatase: glpX.
Step 11: Sedoheptulose 7-phosphate + D-Glyceraldehyde 3-phosphate <=> D-Ribose 5-phosphate + D-Xylulose 5-phosphate (R01641, EC 2.2.1.1). Catalysed by transketolase: tkt.
Step 12: D-Ribose 5-phosphate <=> D-Ribulose 5-phosphate (R01056, EC 5.3.1.6). Catalysed by ribose 5-phosphate isomerase A: rpiA (LNB28_12625).
Step 13: From the product of step 11: D-Xylulose 5-phosphate => D-Ribulose 5-phosphate. D-Ribulose 5-phosphate <=> D-Xylulose 5-phosphate (R01529, EC 5.1.3.1). Catalysed by ribulose-phosphate 3-epimerase: rpe (LNB28_07740).
Step 14: D-Ribulose 5-phosphate => D-Ribulose 1,5-bisphosphate. Reaction R01523.

## Further reactions
* Pyruvate => Phosphoenolpyruvate. ATP + Pyruvate + Orthophosphate <=> AMP + Phosphoenolpyruvate + Diphosphate (R00206, EC 2.7.9.1). Catalysed by pyruvate, orthophosphate dikinase: ppdK (LNB28_12885).

## Modules complete in this genome
* CAM (Crassulacean acid metabolism), dark (M00168)
* CAM (Crassulacean acid metabolism), light (M00169)
